Gut microbiome atlas model msp_0687: Nitrotoluene degradation
Organism: Prevotella sp. UBA630 (metagenomic species pangenome msp_0687)
3 reactions.
The model file names no subsystems; reactions are grouped by the subsystem or pathway that their identifiers have in BiGG, VMH, KEGG or MetaCyc, so a group may be only a fragment of its pathway.

1. rxn07804, EC 1.-.-.-
   2 NADPH + 2 H+ + Trinitrotoluene => H2O + 2 NADP + 4-Hydroxylamino-2,6-dinitrotoluene  (cytosol)

2. rxn07807, EC 1.-.-.-
   2 NADH + 2 H+ + Trinitrotoluene => H2O + 2 NAD + 4-Hydroxylamino-2,6-dinitrotoluene  (cytosol)

3. rxn07832, EC 1.-.-.-
   2 NADH + 2 H+ + Trinitrotoluene <=> H2O + 2 NAD + 2-Hydroxylamino-4,6-dinitrotoluene  (cytosol)